Pathway: Xylene degradation - Acinetobacter sp. Tol 5
KEGG pathway aciz00622
Organism: Acinetobacter sp. Tol 5 (Prokaryotes > Bacteria > other Gammaproteobacteria > Acinetobacter)
Projected from a reference pathway through KEGG orthologs, so not all of it need apply to this organism.
Class: Metabolism > Xenobiotics biodegradation and metabolism

Benzoate degradation, benzoate => catechol / methylbenzoate => methylcatechol (module M00551, complete in this genome):
(1) Benzoate => (1R,6S)-1,6-Dihydroxycyclohexa-2,4-diene-1-carboxylate. Benzoate + NADH + H+ + Oxygen <=> (1R,6S)-1,6-Dihydroxycyclohexa-2,4-diene-1-carboxylate + NAD+ (R05621, EC 1.14.12.10). Catalysed by benzoate/toluate 1,2-dioxygenase subunit alpha: hcaE_1 (TOL5_19250); benzoate/toluate 1,2-dioxygenase subunit beta: benB (TOL5_19240); benzoate/toluate 1,2-dioxygenase reductase component: benC (TOL5_19230).
(2) (1R,6S)-1,6-Dihydroxycyclohexa-2,4-diene-1-carboxylate => Catechol. (1R,6S)-1,6-Dihydroxycyclohexa-2,4-diene-1-carboxylate + NAD+ <=> Catechol + NADH + CO2 + H+ (R00813, EC 1.3.1.25). Catalysed by dihydroxycyclohexadiene carboxylate dehydrogenase: hdhA (TOL5_19220).
(3) New starting compound: Toluate => cis-1,2-Dihydroxy-4-methylcyclohexa-3,5-diene-1-carboxylate. Toluate + Oxygen + NADH + H+ <=> cis-1,2-Dihydroxy-4-methylcyclohexa-3,5-diene-1-carboxylate + NAD+ (R05290, EC 1.14.12.-). Catalysed by benzoate/toluate 1,2-dioxygenase subunit alpha: hcaE_1; benzoate/toluate 1,2-dioxygenase subunit beta: benB; benzoate/toluate 1,2-dioxygenase reductase component: benC.
(4) cis-1,2-Dihydroxy-4-methylcyclohexa-3,5-diene-1-carboxylate => 4-Methylcatechol. cis-1,2-Dihydroxy-4-methylcyclohexa-3,5-diene-1-carboxylate + NAD+ <=> 4-Methylcatechol + CO2 + NADH + H+ (R05292, EC 1.3.1.67). Catalysed by dihydroxycyclohexadiene carboxylate dehydrogenase: hdhA.
(5) New starting compound: o-Toluate => 1,2-Dihydroxy-6-methylcyclohexa-3,5-dienecarboxylate. o-Toluate + Oxygen + NADH + H+ <=> 1,2-Dihydroxy-6-methylcyclohexa-3,5-dienecarboxylate + NAD+ (R05428, EC 1.14.12.-). Catalysed by benzoate/toluate 1,2-dioxygenase subunit alpha: hcaE_1; benzoate/toluate 1,2-dioxygenase subunit beta: benB; benzoate/toluate 1,2-dioxygenase reductase component: benC.
(6) 1,2-Dihydroxy-6-methylcyclohexa-3,5-dienecarboxylate => 2,3-Dihydroxytoluene. 1,2-Dihydroxy-6-methylcyclohexa-3,5-dienecarboxylate + NAD+ <=> 2,3-Dihydroxytoluene + NADH + CO2 + H+ (R05314, EC 1.3.1.68). Catalysed by dihydroxycyclohexadiene carboxylate dehydrogenase: hdhA.
(7) New starting compound: m-Methylbenzoate => 1,6-Dihydroxy-5-methylcyclohexa-2,4-dienecarboxylate. m-Methylbenzoate + NADH + Oxygen + H+ <=> 1,6-Dihydroxy-5-methylcyclohexa-2,4-dienecarboxylate + NAD+ (R05665, EC 1.14.12.-). Catalysed by benzoate/toluate 1,2-dioxygenase subunit alpha: hcaE_1; benzoate/toluate 1,2-dioxygenase subunit beta: benB; benzoate/toluate 1,2-dioxygenase reductase component: benC.
(8) 1,6-Dihydroxy-5-methylcyclohexa-2,4-dienecarboxylate => 2,3-Dihydroxytoluene. 1,6-Dihydroxy-5-methylcyclohexa-2,4-dienecarboxylate + NAD+ <=> 2,3-Dihydroxytoluene + CO2 + NADH + H+ (R05309, EC 1.3.1.-). Catalysed by dihydroxycyclohexadiene carboxylate dehydrogenase: hdhA.

Further reactions:
2-Hydroxy-2,4-pentadienoate => 4-Hydroxy-2-oxopentanoate. 2-Hydroxy-2,4-pentadienoate + H2O <=> 4-Hydroxy-2-oxopentanoate (R02601, EC 4.2.1.80). Catalysed by 2-keto-4-pentenoate hydratase: todG (TOL5_40000).
4-Hydroxy-2-oxopentanoate => Pyruvate + Acetaldehyde. Acetaldehyde + Pyruvate <=> 4-Hydroxy-2-oxopentanoate (R00750, EC 4.1.3.39). Catalysed by 4-hydroxy 2-oxovalerate aldolase: todH (TOL5_39980).
Acetaldehyde <=> Acetyl-CoA. Acetaldehyde + CoA + NAD+ <=> Acetyl-CoA + NADH + H+ (R00228, EC 1.2.1.10). Catalysed by acetaldehyde dehydrogenase: todI (TOL5_39990).
2-Hydroxy-5-methyl-cis,cis-muconate <=> 2-Oxo-5-methyl-cis-muconate (R05389, EC 5.3.2.6). Catalysed by 4-oxalocrotonate tautomerase: TOL5_35010.
Toluate => cis-1,2-Dihydroxy-4-methylcyclohexa-3,5-diene-1-carboxylate. Toluate + Oxygen + NADPH + H+ <=> cis-1,2-Dihydroxy-4-methylcyclohexa-3,5-diene-1-carboxylate + NADP+ (R05291, EC 1.14.12.-). Catalysed by benzoate/toluate 1,2-dioxygenase subunit alpha: hcaE_1; benzoate/toluate 1,2-dioxygenase subunit beta: benB; benzoate/toluate 1,2-dioxygenase reductase component: benC.
cis-1,2-Dihydroxy-4-methylcyclohexa-3,5-diene-1-carboxylate => 4-Methylcatechol. cis-1,2-Dihydroxy-4-methylcyclohexa-3,5-diene-1-carboxylate + NADP+ <=> 4-Methylcatechol + CO2 + NADPH + H+ (R05293, EC 1.3.1.67). Catalysed by dihydroxycyclohexadiene carboxylate dehydrogenase: hdhA.
2,3-Dihydroxytoluene => 2-Hydroxy-6-keto-2,4-heptadienoate. 2,3-Dihydroxytoluene + Oxygen <=> 2-Hydroxy-6-keto-2,4-heptadienoate (R04089, EC 1.13.11.-). Catalysed by 3-methylcatechol 2,3-dioxygenase: todE_2 (TOL5_40010).
2-Hydroxy-6-keto-2,4-heptadienoate => 2-Hydroxy-2,4-pentadienoate. 2-Hydroxy-2,4-pentadienoate + Acetate <=> 2-Hydroxy-6-keto-2,4-heptadienoate + H2O (R05138, EC 3.7.1.25). Catalysed by 2-hydroxy-6-oxohepta-2,4-dienoate hydrolase: todF (TOL5_40070).

Modules complete in this genome:
Benzoate degradation, benzoate => catechol / methylbenzoate => methylcatechol (M00551)
